Fatty acid elongation in Limosilactobacillus reuteri
Subsystem of Lactobacillus reuteri strain CECT8605 (Tjmoutinho/Lactobacillus), a genome-scale metabolic model of Limosilactobacillus reuteri. It holds 13 reactions and 2 genes.
The model file names no subsystems; reactions are grouped by the subsystem or pathway that their identifiers have in BiGG, VMH, KEGG or MetaCyc, so a group may be only a fragment of its pathway.

1. (S)-3-Hydroxyhexadecanoyl-CoA:NAD+ oxidoreductase (rxn03239_c), EC 1.1.1.211, 1.1.1.35
   NAD + (S)-3-Hydroxyhexadecanoyl-CoA ⇌ NADH + H+ + 3-Oxopalmitoyl-CoA  (cytosol)
   Genes: 1598_._288_._peg_._137 or 1598_._288_._peg_._137

2. myristoyl-CoA:acetylCoA C-myristoyltransferase (rxn02804_c), EC 2.3.1.155, 2.3.1.16
   Acetyl-CoA + Myristoyl-CoA ⇌ CoA + 3-Oxopalmitoyl-CoA  (cytosol)
   Genes: 1598_._288_._peg_._81

3. Hexanoyl-CoA:acetyl-CoA C-acyltransferase (rxn03248_c), EC 2.3.1.16
   Acetyl-CoA + Hexanoyl-CoA ⇌ CoA + 3-Oxooctanoyl-CoA  (cytosol)
   Genes: 1598_._288_._peg_._81

4. (S)-Hydroxyoctanoyl-CoA:NAD+ oxidoreductase (rxn03246_c), EC 1.1.1.211, 1.1.1.35
   NAD + (S)-Hydroxyoctanoyl-CoA ⇌ NADH + H+ + 3-Oxooctanoyl-CoA  (cytosol)
   Genes: 1598_._288_._peg_._137 or 1598_._288_._peg_._137

5. (S)-3-Hydroxytetradecanoyl-CoA:NAD+ oxidoreductase (rxn06777_c), EC 1.1.1.211, 1.1.1.35
   NAD + (S)-3-Hydroxytetradecanoyl-CoA ⇌ NADH + H+ + 3-Oxotetradecanoyl-CoA  (cytosol)
   Genes: 1598_._288_._peg_._137 or 1598_._288_._peg_._137

6. Lauroyl-CoA:acetyl-CoA C-acyltransferase (rxn06510_c), EC 2.3.1.16
   Acetyl-CoA + Lauroyl-CoA ⇌ CoA + 3-Oxotetradecanoyl-CoA  (cytosol)
   Genes: 1598_._288_._peg_._81

7. (S)-Hydroxydecanoyl-CoA:NAD+ oxidoreductase (rxn03244_c), EC 1.1.1.211, 1.1.1.35
   NAD + (S)-Hydroxydecanoyl-CoA ⇌ NADH + H+ + 3-Oxodecanoyl-CoA  (cytosol)
   Genes: 1598_._288_._peg_._137 or 1598_._288_._peg_._137

8. Octanoyl-CoA:acetyl-CoA C-acyltransferase (rxn02680_c), EC 2.3.1.16
   Acetyl-CoA + Octanoyl-CoA ⇌ CoA + 3-Oxodecanoyl-CoA  (cytosol)
   Genes: 1598_._288_._peg_._81

9. Decanoyl-CoA:acetyl-CoA C-acyltransferase (rxn03243_c), EC 2.3.1.16
   Acetyl-CoA + Decanoyl-CoA ⇌ CoA + 3-Oxododecanoyl-CoA  (cytosol)
   Genes: 1598_._288_._peg_._81

10. (S)-3-Hydroxydodecanoyl-CoA:NAD+ oxidoreductase (rxn03242_c), EC 1.1.1.211, 1.1.1.35
   NAD + (S)-3-Hydroxydodecanoyl-CoA ⇌ NADH + H+ + 3-Oxododecanoyl-CoA  (cytosol)
   Genes: 1598_._288_._peg_._137 or 1598_._288_._peg_._137

11. (3S)-3-Hydroxyacyl-CoA:NAD+ oxidoreductase (rxn06037_c), EC 1.1.1.-, 1.1.1.211, 1.1.1.35
   NAD + (S)-3-Hydroxyacyl-CoA ⇌ NADH + H+ + 3-Oxoacyl-CoA  (cytosol)
   Genes: 1598_._288_._peg_._137

12. (S)-Hydroxyhexanoyl-CoA:NAD+ oxidoreductase (rxn03249_c), EC 1.1.1.211, 1.1.1.35
   NAD + (S)-Hydroxyhexanoyl-CoA ⇌ NADH + H+ + 3-Oxohexanoyl-CoA  (cytosol)
   Genes: 1598_._288_._peg_._137 or 1598_._288_._peg_._137

13. butanoyl-CoA:acetyl-CoA C-butanoyltransferase (rxn00874_c), EC 2.3.1.16, 2.3.1.9
   Acetyl-CoA + Butyryl-CoA ⇌ CoA + 3-Oxohexanoyl-CoA  (cytosol)
   Genes: 1598_._288_._peg_._81 or 1598_._288_._peg_._81

Genes: 1598_._288_._peg_._137, 1598_._288_._peg_._81